EMBL GEMs Eubacterium hallii DSM 3353: Lipids
Organism: Eubacterium hallii DSM 3353
5 reactions and 2 genes.
The model file names no subsystems; reactions are grouped by the subsystem or pathway that their identifiers have in BiGG, VMH, KEGG or MetaCyc, so a group may be only a fragment of its pathway.

- Acetyl-CoA + Decanoyl CoA <=> 3-Oxododecanoyl-CoA + CoA in the cytosol. Acetyl CoA C acyltransferase  decanoyl CoA (EC 2.3.1.16), no gene assigned.
- Acetyl-CoA + Dodecanoyl CoA n C120CoA <=> 3-Oxotetradecanoyl-CoA + CoA in the cytosol. Acetyl CoA C acyltransferase  dodecanoyl CoA, no gene assigned.
- O2 + 2 2-Methylbutanoyl-CoA => 2 H2O + 2 Trans-2-Methylbut-2-enoyl-CoA in the cytosol. Acyl CoA dehydrogenase  2 methylbutnoyl CoA (EC 1.3.99.2), encoded by KDJ91_RS14520.
- NAD+ + Decanoyl CoA <=> Trans-Dec-2-enoyl-CoA + H+ + NADH in the cytosol. Acyl CoA dehydrogenase  decanoyl CoA (EC 1.1.1, 1.3.99.3), encoded by KDJ91_RS05210.
- NAD+ + Dodecanoyl CoA n C120CoA <=> H+ + NADH + Trans Dodec 2 enoyl CoA in the cytosol. Acyl CoA dehydrogenase  dodecanoyl CoA, encoded by KDJ91_RS05210.